One subsystem of Path2Models BMID000000142834, a genome-scale metabolic model of Sulfolobus solfataricus (strain 98/2): 7 reactions and 3 genes.
The model assigns no subsystems; reactions are grouped by the KEGG pathway of their KEGG reaction, so a group may be only a fragment of its pathway. Arrows are two-way because the pipeline did not curate directions.

1. S-adenosylmethioninamine:spermidine 3-aminopropyltransferase, EC 2.5.1.16, 2.5.1.22
   H(+) + 5'-S-methyl-5'-thioadenosine + spermine(4+) <=> spermidine(3+) + S-adenosylmethioninaminium  (intracellular)
   Genes: Ssol_1812

2. S-adenosylmethioninamine:putrescine 3-aminopropyltransferase, EC 2.5.1.16
   H(+) + spermidine(3+) + 5'-S-methyl-5'-thioadenosine <=> putrescine + S-adenosylmethioninaminium  (intracellular)
   Genes: Ssol_1812

3. S-adenosylmethioninamine:cadaverine 3-aminopropyltransferase, EC 2.5.1.16
   H(+) + 5'-S-methyl-5'-thioadenosine + aminopropylcadaverine <=> S-adenosylmethioninaminium + cadaverine  (intracellular)
   Genes: Ssol_1812

4. (5-Glutamyl)-peptide:amino-acid 5-glutamyltransferase, EC 2.3.2.2
   H2O + R-S-Glutathione <=> H(+) + R-S-Cysteinylglycine + L-glutamate  (intracellular)
   Genes: Ssol_0955

5. glutathione gamma-glutamylaminopeptidase, EC 2.3.2.2, 3.4.11.4, 3.4.19.13
   H2O + glutathione <=> L-cysteinylglycine + L-glutamate  (intracellular)
   Genes: Ssol_0955

6. glutathione:L-amino-acid 5-glutamyltransferase, EC 2.3.2.2
   H(+) + an L-amino acid + glutathione <=> 5-L-glutamyl amino acid + L-cysteinylglycine  (intracellular)
   Genes: Ssol_0955

7. Isocitrate:NADP+ oxidoreductase (decarboxylating), EC 1.1.1.42
   CO(2) + 2-oxoglutarate + NADPH <=> NADP(+) + isocitrate(3-)  (intracellular)
   Genes: Ssol_0001

Genes: Ssol_1812, Ssol_0955, Ssol_0001

Subsystem: Glutathione metabolism